model_modified (SysBioChalmers/EnzymeConstrained_humanModels): Sulfur metabolism
Organism: Homo sapiens
3 reactions and 4 genes.

reaction | equation | compartment | EC | gene rule | PMID
HMR_3861 | 3-sulfinoalanine + AKG + H+ -> 3-sulfinylpyruvic acid + glutamate | cytosol | 2.6.1.1 | GOT1 | -
Histamine N-Methyltransferase | SAM + THF -> 5-methyl-THF + SAH | cytosol | 2.1.1.8 | HNMT | -
S-Adenosyl-L-Methionine:Sarcosine N-Methyltransferase | dimethylglycine + H+ + SAH -> SAM + sarcosine | cytosol | 1.5.8.4 | SARDH or DMGDH | -